One subsystem of Roseobacter-litoralis-strain-B14 (27410/27410-2020-group-project-group11_-roseobacter), a genome-scale metabolic model of Roseobacter litoralis: 3 reactions and 3 genes.
The model file names no subsystems; reactions are grouped by the subsystem or pathway that their identifiers have in BiGG, VMH, KEGG or MetaCyc, so a group may be only a fragment of its pathway.

1. Adenylate kinase (Inorganic triphosphate), EC 2.7.4.3
   AMP + Inorganic triphosphate ⇌ ADP + Diphosphate  (cytosol)
   Genes: WP_187431563.1

2. CTP synthase  NH3, EC 6.3.4.2
   ATP + Ammonium + UTP → ADP + CTP + 2 H+ + Phosphate  (cytosol)
   Genes: WP_187430241.1

3. 5-Methylcytosine aminohydrolase, EC 3.5.4.1
   H+ + H2O + 5-Methylcytosine ⇌ Ammonium + Thymine  (cytosol)
   Genes: WP_187431540.1

Genes: WP_187431563.1, WP_187430241.1, WP_187431540.1

Subsystem: Nucleotide Metabolism